Cell Envelope Biosynthesis, LPS Biosynthesis in Pseudomonas putida KT2440
Subsystem of m9-EX_fer_e:2.91Context_Model (extrevaro/e-merlin), a genome-scale metabolic model of Pseudomonas putida KT2440. It holds 13 reactions and 7 genes.
The model file names no subsystems; reactions are grouped by the subsystem or pathway that their identifiers have in BiGG, VMH, KEGG or MetaCyc, so a group may be only a fragment of its pathway.

reaction | equation | compartment | EC | gene rule | PMID
GTR1_kt: Galactosyltransferase  LPS core synthesis   galactosyl  1 3Hep1  heptosyl  1 3  heptosyl  1 5  kdo2 lipidA | Heptosyl heptosyl kdo2 lipidA from pseudomonas + UDPgalactose -> Galactosyl heptosyl heptosyl kdo2 lipidA + H+ + UDP C9H11N2O12P2 | cytosol | - | PP_0343 | -
GTR2_kt: Glucosyltransferase  LPS core synthesis   glycosyl  1  4  galactosyl  1 3Hep1  heptosyl  1 3  heptosyl  1 5  kdo2 lipidA | Galactosyl heptosyl heptosyl kdo2 lipidA + UDPglucose -> Glucosyl 1 4 galactosyl 1 3 heptosyl 1 3 heptosyl 1 5 kdo2 lipidA + H+ + UDP C9H11N2O12P2 | cytosol | - | PP_4943 | -
HEPK1_kt: LPS heptose kinase I  P putida LPS core synthesis | ATP C10H12N5O13P3 + Heptosyl heptosyl kdo2 lipidA from pseudomonas -> ADP C10H12N5O10P2 + H+ + Heptosyl 1 3 phospho 4 heptosyl 1 5 kdo2 lipidA | cytosol | - | PP_0344 | -
HEPK2_kt: LPS heptose kinase II  Pputida LPS core synthesis | ATP C10H12N5O13P3 + Heptosyl 1 3 phospho 4 heptosyl 1 5 kdo2 lipidA -> ADP C10H12N5O10P2 + H+ + Heptosyl 1 3 biphospho 2 4 heptosyl 1 5 kdo2 lipidA | cytosol | - | PP_0345 or PP_0346 | -
PETNT161_kt: Phosphoethanolamine transferase  c C161 | Heptosyl 1 3 biphospho 2 4 heptosyl 1 5 kdo2 lipidA + Phosphatidylethanolamine (dihexadec-9enoyl, n-C16:1) -> 1,2-Diacyl-sn-glycerol (dihexadec-9-enoyl, n-C16:1) + Heptosyl 1 3 ethanolaminephosphate 2 phospho 4 heptosyl 1 5 kdo2 lipidA | cytosol | - | - | -
HEPK3_kt: LPS heptose kinase III  Pputida LPS core synthesis | ATP C10H12N5O13P3 + Heptosyl 1 3 ethanolaminephosphate 2 phospho 4 heptosyl 1 5 kdo2 lipidA -> ADP C10H12N5O10P2 + H+ + Phospho 6 heptosyl 1 3 ethanolaminephosphate 2 phospho 4 heptosyl 1 5 kdo2 lipidA | cytosol | - | PP_0345 or PP_0346 | -
HEPCT: LPS heptose carbamoyltransferase  LPS core P putida synthesis | Carbamoyl phosphate + Phospho 6 heptosyl 1 3 ethanolaminephosphate 2 phospho 4 heptosyl 1 5 kdo2 lipidA -> H+ + Carbamyl 7 phospho 6 heptosyl 1 3 ethanolaminephosphate 2 phospho 4 heptosyl 1 5 kdo2 lipidA + Phosphate | cytosol | - | PP_4944 | -
LPSGTR1_kt: Galactosyltransferase  LPS core synthesis   galactosyl  1 3Hep1  heptosyl  1 3  heptosyl  1 5  kdo2 lipidA | Carbamyl 7 phospho 6 heptosyl 1 3 ethanolaminephosphate 2 phospho 4 heptosyl 1 5 kdo2 lipidA + UDPgalactose -> Galactosyl 1 3 LPS inner core kt + H+ + UDP C9H11N2O12P2 | cytosol | - | PP_0343 | -
LPSGTR2_kt: Glucosyltransferase  LPS core synthesis   glycosyl  1  4  galactosyl  1 3Hep1  heptosyl  1 3  heptosyl  1 5  kdo2 lipidA | Galactosyl 1 3 LPS inner core kt + UDPglucose -> Glucosyl 1 4 galactosyl 1 3 LPS iner core kt + H+ + UDP C9H11N2O12P2 | cytosol | - | PP_4943 | -
LPSALAT: LPS alanyltransferase  LPS core Pputida synthesis | L-Alanyl-tRNA(Ala) + Glucosyl 1 4 galactosyl 1 3 LPS iner core kt -> Glucosyl 1 4 alanyl 2 galactosyl 1 3Hep1 heptosyl 1 3 heptosyl 1 5 kdo2 lipidA + TRNA(Ala) | cytosol | - | - | -
LPSGTR3_kt: Glycosyltransferase III  LPS core synthesis   glucosyl  1  3 glucosyl  1  4  alanyl   2  galactosyl  1 3Hep1  heptosyl  1 3  heptosyl  1 5  kdo2 lipidA | Glucosyl 1 4 alanyl 2 galactosyl 1 3Hep1 heptosyl 1 3 heptosyl 1 5 kdo2 lipidA + UDPglucose -> Glucosyl 1 3 glucosyl 1 4 alanyl 2 galactosyl 1 3Hep1 heptosyl 1 3 heptosyl 1 5 kdo2 lipidA + H+ + UDP C9H11N2O12P2 | cytosol | - | - | -
LPSGTR4_kt: Glycosyltransferase IV  LPS core synthesis   glucosyl  1  6  glucosyl  1  3 glucosyl  1  4  alanyl   2  galactosyl  1 3Hep1  heptosyl  1 3  heptosyl  1 5  kdo2 lipidA | Glucosyl 1 3 glucosyl 1 4 alanyl 2 galactosyl 1 3Hep1 heptosyl 1 3 heptosyl 1 5 kdo2 lipidA + UDPglucose -> H+ + Lipopolysaccharide core Pputida + UDP C9H11N2O12P2 | cytosol | - | - | -
COLIPAabcpp_kt: Core oligosaccharide lipid A transport via ABC system  periplasm | ATP C10H12N5O13P3 [cytosol] + H2O [cytosol] + Lipopolysaccharide core Pputida [cytosol] -> ADP C10H12N5O10P2 [cytosol] + H+ [cytosol] + Lipopolysaccharide core Pputida [periplasm] + Phosphate [cytosol] | several | - | PP_4935 | -